AGORA2 Bacillus cereus ATCC 10987: Methane metabolism
Organism: Bacillus cereus ATCC 10987
5 reactions and 6 genes.

1. 6-phospho-3-hexuloisomerase, EC 5.3.1.27
   D-arabino-6-Phospho-hex-3-ulose <-> D-Fructose 6-phosphate  (cytosol)
   Genes: WP_000079401.1 or BCE_RS10865

2. alpha,beta-Dihydroxyethyl-TPP:formaldehyde glycolaldehydetransferase
   alpha,beta-Dihydroxyethyl-ThDP + formaldehyde <-> glycerone + proton + Thiamine diphosphate  (cytosol)
   Genes: WP_000366448.1

3. D-Xylulose-5-phosphate:formaldehyde glycolaldehydetransferase
   formaldehyde + D-xylulose 5-phosphate(2-) <-> glycerone + Glyceraldehyde 3-phosphate  (cytosol)
   Genes: WP_000366448.1

4. 5,10-Methylenetetrahydromethanopterin: NADP+ Oxidoreductase
   5,10-Methylenetetrahydromethanopterin + Nicotinamide adenine dinucleotide phosphate <-> 5,10-Methenyl-5,6,7,8-tetrahydromethanopterin + Nicotinamide adenine dinucleotide phosphate - reduced  (cytosol)
   Genes: WP_000259559.1

5. S-(hydroxymethyl)glutathione:NADP+ oxidoreductase, EC 1.1.1.284
   S-(hydroxymethyl)glutathione(1-) + Nicotinamide adenine dinucleotide phosphate <-> S-formylglutathionate(1-) + proton + Nicotinamide adenine dinucleotide phosphate - reduced  (cytosol)
   Genes: BCE_RS15130 or WP_000649081.1